One subsystem of Lactobacillus helveticus strain Lh 23 (Tjmoutinho/Lactobacillus), a genome-scale metabolic model of Lactobacillus helveticus: 13 reactions and 12 genes.
The model file names no subsystems; reactions are grouped by the subsystem or pathway that their identifiers have in BiGG, VMH, KEGG or MetaCyc, so a group may be only a fragment of its pathway.

- UTP + D-Tagatose 6-phosphate ⇌ UDP + H+ + D-Tagatose 1,6-biphosphate in the cytosol. UTP:D-Tagatose 6-phosphate 1-phosphotransferase (EC 2.7.1.11), encoded by 1587__SBML_DOTSBML_DOT__peg.1454 or 1587__SBML_DOTSBML_DOT__peg.1455.
- CTP + D-Tagatose 6-phosphate ⇌ H+ + CDP + D-Tagatose 1,6-biphosphate in the cytosol. CTP:D-Tagatose 6-phosphate 1-phosphotransferase (EC 2.7.1.11), encoded by 1587__SBML_DOTSBML_DOT__peg.1454 or 1587__SBML_DOTSBML_DOT__peg.1455.
- ATP + D-Tagatose 6-phosphate ⇌ ADP + H+ + D-Tagatose 1,6-biphosphate in the cytosol. ATP:D-tagatose-6-phosphate 1-phosphotransferase (EC 2.7.1.11, 2.7.1.144, 2.7.1.56), encoded by 1587__SBML_DOTSBML_DOT__peg.424 or 1587__SBML_DOTSBML_DOT__peg.1966 or (1587__SBML_DOTSBML_DOT__peg.1454 or 1587__SBML_DOTSBML_DOT__peg.1455) or 1587__SBML_DOTSBML_DOT__peg.1415.
- ITP + D-Tagatose 6-phosphate ⇌ H+ + IDP + D-Tagatose 1,6-biphosphate in the cytosol. ITP:D-Tagatose 6-phosphate 1-phosphotransferase (EC 2.7.1.11), encoded by 1587__SBML_DOTSBML_DOT__peg.1454 or 1587__SBML_DOTSBML_DOT__peg.1455.
- UDP-glucose ⇌ UDP-galactose in the cytosol. UDPglucose 4-epimerase (EC 5.1.3.2), encoded by 1587__SBML_DOTSBML_DOT__peg.1884.
- UTP + D-Galactose 1-phosphate ⇌ PPi + UDP-galactose in the cytosol. UTP:alpha-D-galactose-1-phosphate uridylyltransferase (EC 2.7.7.10), encoded by 1587__SBML_DOTSBML_DOT__peg.1146 or 1587__SBML_DOTSBML_DOT__peg.1416 or 1587__SBML_DOTSBML_DOT__peg.515.
- H2O + Stachyose → Galactose + Melitose in the cytosol. a-galactosidase (stachyose) (EC 3.2.1.22), encoded by 1587__SBML_DOTSBML_DOT__peg.2519.
- H2O + Melibiose ⇌ D-Glucose + Galactose in the cytosol. melibiose galactohydrolase (EC 3.2.1.22), encoded by 1587__SBML_DOTSBML_DOT__peg.2519.
- ATP + Galactose ⇌ ADP + H+ + D-Galactose 1-phosphate in the cytosol. ATP:D-galactose 1-phosphotransferase (EC 2.7.1.6), encoded by 1587__SBML_DOTSBML_DOT__peg.1415.
- H2O + Melitose → Sucrose + Galactose in the cytosol. Raffinose galactohydrolase (EC 3.2.1.22), encoded by 1587__SBML_DOTSBML_DOT__peg.2519.
- H2O + Sucrose → D-Glucose + D-Fructose in the cytosol. sucrose glucohydrolase (EC 3.2.1.10, 3.2.1.20, 3.2.1.48), encoded by 1587__SBML_DOTSBML_DOT__peg.328.
- 2-Dehydro-3-deoxy-D-galactonate 6-phosphate ⇌ Pyruvate + Glyceraldehyde3-phosphate in the cytosol. 2-dehydro-3-deoxy-D-galactonate-6-phosphate D-glyceraldehyde-3-phosphate-lyase (pyruvate-forming) (EC 4.1.2.21, 4.1.2.55), encoded by 1587__SBML_DOTSBML_DOT__peg.2504.
- H2O + Manninotriose → Galactose + Melibiose in the cytosol. rxn03838 (EC 3.2.1.22), encoded by 1587__SBML_DOTSBML_DOT__peg.2519.

Subsystem: Galactose metabolism